Metabolic pathways - Sphingorhabdus sp. YGSMI21 (part 6 of 8)
KEGG pathway sphy01100
Organism: Sphingorhabdus sp. YGSMI21 (Prokaryotes > Bacteria > Alphaproteobacteria > Sphingorhabdus)
Genes are placed on KEGG's reference pathway by orthology. The organism may not use every step.

Further reactions
  Anthranilate <=> Catechol. Anthranilate + Oxygen + NADH + H+ <=> Catechol + Ammonia + CO2 + NAD+ (R00823, EC 1.14.12.1). Catalysed by anthranilate 1,2-dioxygenase large subunit: CHN51_06895, CHN51_06930, CHN51_07060; anthranilate 1,2-dioxygenase small subunit: CHN51_06900, CHN51_06935.
  Anthranilate <=> Catechol. Anthranilate + Oxygen + NADPH + H+ <=> Catechol + Ammonia + CO2 + NADP+ (R00825, EC 1.14.12.1). Catalysed by anthranilate 1,2-dioxygenase large subunit: CHN51_06895, CHN51_06930, CHN51_07060; anthranilate 1,2-dioxygenase small subunit: CHN51_06900, CHN51_06935.
  2-Oxoadipate <=> Glutaryl-CoA. 2-Oxoadipate + CoA + NAD+ <=> Glutaryl-CoA + CO2 + NADH + H+ (R01933, EC 1.2.1.-). Catalysed by dihydrolipoyl dehydrogenase: lpdA, CHN51_15975; 2-oxoglutarate dehydrogenase E2 component (dihydrolipoamide succinyltransferase): CHN51_04625.
  Malonyl-[acyl-carrier protein] + Hexadecanoyl-[acp] <=> 3-Oxostearoyl-[acp]. Hexadecanoyl-[acp] + Malonyl-[acyl-carrier protein] <=> 3-Oxostearoyl-[acp] + Acyl-carrier protein + CO2 (R07762, EC 2.3.1.179). Catalysed by 3-oxoacyl-[acyl-carrier-protein] synthase II: fabF.
  3-Oxostearoyl-[acp] <=> (3R)-3-Hydroxyoctadecanoyl-[acyl-carrier protein]. 3-Oxostearoyl-[acp] + NADPH + H+ <=> (3R)-3-Hydroxyoctadecanoyl-[acyl-carrier protein] + NADP+ (R07763, EC 1.1.1.100). Catalysed by 3-oxoacyl-[acyl-carrier protein] reductase: CHN51_02450, CHN51_05490, CHN51_07475, CHN51_07795, CHN51_10100, CHN51_12375, CHN51_14065, fabG, CHN51_17350.
  (3R)-3-Hydroxyoctadecanoyl-[acyl-carrier protein] <=> (2E)-Octadecenoyl-[acp]. (3R)-3-Hydroxyoctadecanoyl-[acyl-carrier protein] <=> (2E)-Octadecenoyl-[acp] + H2O (R07764, EC 2.3.1.-, 4.2.1.-). Catalysed by 3-hydroxyacyl-[acyl-carrier-protein] dehydratase: fabZ.
  (2E)-Octadecenoyl-[acp] <=> Octadecanoyl-[acyl-carrier protein]. (2E)-Octadecenoyl-[acp] + NADH + H+ <=> Octadecanoyl-[acyl-carrier protein] + NAD+ (R07765, EC 1.3.1.9). Catalysed by enoyl-[acyl-carrier protein] reductase I: CHN51_04105; enoyl-[acyl-carrier protein] reductase II: CHN51_06385, CHN51_10785.
  Retinol <=> Retinal. Retinol + NAD+ <=> Retinal + NADH + H+ (R02124, EC 1.1.1.1). Catalysed by S-(hydroxymethyl)glutathione dehydrogenase / alcohol dehydrogenase: CHN51_00855, CHN51_01005.
  Links beta-Carotene and Zeaxanthin. beta-Carotene + 4 Reduced ferredoxin + 2 H+ + 2 Oxygen <=> Zeaxanthin + 4 Oxidized ferredoxin + 2 H2O (R09747, EC 1.14.15.24). Catalysed by beta-carotene 3-hydroxylase: CHN51_10570.
  CoA <=> Acyl-carrier protein. CoA + Apo-[acyl-carrier protein] <=> Adenosine 3',5'-bisphosphate + Acyl-carrier protein (R01625, EC 2.7.8.7). Catalysed by holo-[acyl-carrier protein] synthase: CHN51_09755.
  Pantetheine 4'-phosphate <=> Dephospho-CoA. Dephospho-CoA + H2O <=> Pantetheine 4'-phosphate + AMP (R03036, EC 3.6.1.9). Catalysed by nucleoside triphosphate diphosphatase: CHN51_14990.
  Acetoacetyl-CoA <=> Acetoacetate. Succinyl-CoA + Acetoacetate <=> Succinate + Acetoacetyl-CoA (R00410, EC 2.8.3.5). Catalysed by 3-oxoacid CoA-transferase subunit A: CHN51_03495; 3-oxoacid CoA-transferase subunit B: CHN51_03480.
  Acetoacetyl-CoA <=> (S)-3-Hydroxybutanoyl-CoA. (S)-3-Hydroxybutanoyl-CoA + NADP+ <=> Acetoacetyl-CoA + NADPH + H+ (R01976, EC 1.1.1.157). Catalysed by 3-hydroxybutyryl-CoA dehydrogenase: CHN51_02930.
  (S)-3-Hydroxybutanoyl-CoA <=> (R)-3-Hydroxybutanoyl-CoA (R03276, EC 5.1.2.3). Catalysed by 3-hydroxyacyl-CoA dehydrogenase / enoyl-CoA hydratase / 3-hydroxybutyryl-CoA epimerase: CHN51_05370.
  Propanoyl-CoA <=> 2-Methylacetoacetyl-CoA. Propanoyl-CoA + Acetyl-CoA <=> CoA + 2-Methylacetoacetyl-CoA (R00927, EC 2.3.1.16). Catalysed by acetyl-CoA acyltransferase: CHN51_07890, CHN51_08500, CHN51_15060.
  Propanoyl-CoA <=> Enzyme N6-(S-propyldihydrolipoyl)lysine. Propanoyl-CoA + Enzyme N6-(dihydrolipoyl)lysine <=> CoA + Enzyme N6-(S-propyldihydrolipoyl)lysine (R10998, EC 2.3.1.168). Catalysed by 2-oxoisovalerate dehydrogenase E2 component (dihydrolipoyl transacylase): CHN51_17065.
  2,5-Dichloro-4-oxohex-2-enedioate <=> 2,5-Dichloro-carboxymethylenebut-2-en-4-olide. 2,5-Dichloro-carboxymethylenebut-2-en-4-olide + H2O <=> 2,5-Dichloro-4-oxohex-2-enedioate (R06835, EC 3.1.1.45). Catalysed by carboxymethylenebutenolidase: CHN51_05275.
  L-Glutamate <=> L-Glutamine. L-Glutamine + H2O <=> L-Glutamate + Ammonia (R00256, EC 3.5.1.2, 6.3.5.5). Catalysed by glutaminase: CHN51_09840; carbamoyl-phosphate synthase large subunit: CHN51_16450; carbamoyl-phosphate synthase small subunit: CHN51_16470; phosphoribosylformylglycinamidine synthase subunit PurQ / glutaminase: CHN51_08835.
  L-Glutamate <=> D-Glutamate (R00260, EC 5.1.1.3). Catalysed by glutamate racemase: CHN51_15360.
  2-Oxoglutarate <=> L-Glutamate. 2 L-Glutamate + NADP+ <=> L-Glutamine + 2-Oxoglutarate + NADPH + H+ (R00114, EC 1.4.1.13). Catalysed by glutamate synthase (NADPH) large chain: CHN51_01375, CHN51_06420; glutamate synthase (NADPH) small chain: gltD, CHN51_06435.
  L-Glutamate <=> (S)-1-Pyrroline-5-carboxylate. (S)-1-Pyrroline-5-carboxylate + NAD+ + 2 H2O <=> L-Glutamate + NADH + H+ (R00707, EC 1.2.1.88). Catalysed by RHH-type transcriptional regulator, proline utilization regulon repressor / proline dehydrogenase / delta 1-pyrroline-5-carboxylate dehydrogenase: CHN51_18060.
  2-Oxoglutarate <=> L-Glutamate. L-Glutamate + NAD+ + H2O <=> 2-Oxoglutarate + Ammonia + NADH + H+ (R00243, EC 1.4.1.2). Catalysed by glutamate dehydrogenase: CHN51_04180.
  (4R)-4-Hydroxy-2-oxoglutarate <=> L-erythro-4-Hydroxyglutamate. L-erythro-4-Hydroxyglutamate + 2-Oxoglutarate <=> (4R)-4-Hydroxy-2-oxoglutarate + L-Glutamate (R05052, EC 2.6.1.1). Catalysed by aspartate aminotransferase: CHN51_10395.
  L-erythro-4-Hydroxyglutamate <=> L-1-Pyrroline-3-hydroxy-5-carboxylate. L-1-Pyrroline-3-hydroxy-5-carboxylate + NAD+ + 2 H2O <=> L-erythro-4-Hydroxyglutamate + NADH + H+ (R04444, EC 1.2.1.88). Catalysed by RHH-type transcriptional regulator, proline utilization regulon repressor / proline dehydrogenase / delta 1-pyrroline-5-carboxylate dehydrogenase: CHN51_18060.
  L-erythro-4-Hydroxyglutamate <=> L-1-Pyrroline-3-hydroxy-5-carboxylate. L-1-Pyrroline-3-hydroxy-5-carboxylate + NADP+ + 2 H2O <=> L-erythro-4-Hydroxyglutamate + NADPH + H+ (R04445, EC 1.2.1.88). Catalysed by RHH-type transcriptional regulator, proline utilization regulon repressor / proline dehydrogenase / delta 1-pyrroline-5-carboxylate dehydrogenase: CHN51_18060.
  L-erythro-4-Hydroxyglutamate <=> L-4-Hydroxyglutamate semialdehyde. L-erythro-4-Hydroxyglutamate + NADH + H+ <=> L-4-Hydroxyglutamate semialdehyde + NAD+ + H2O (R05051, EC 1.2.1.88). Catalysed by RHH-type transcriptional regulator, proline utilization regulon repressor / proline dehydrogenase / delta 1-pyrroline-5-carboxylate dehydrogenase: CHN51_18060.
  (4R)-4-Hydroxy-2-oxoglutarate <=> L-erythro-4-Hydroxyglutamate. D-Aspartate + (4R)-4-Hydroxy-2-oxoglutarate <=> Oxaloacetate + L-erythro-4-Hydroxyglutamate (R05053, EC 2.6.1.21). Catalysed by D-alanine transaminase: CHN51_18235.
  Glycine <=> L-Threonine. L-Threonine <=> Glycine + Acetaldehyde (R00751, EC 4.1.2.48). Catalysed by threonine aldolase: CHN51_02130.
  L-Aspartate <=> D-Aspartate (R00491, EC 5.1.1.13). Catalysed by aspartate racemase: CHN51_08650.
  Acetate <=> Acetyl adenylate. ATP + Acetate <=> Diphosphate + Acetyl adenylate (R00316, EC 6.2.1.1). Catalysed by acetyl-CoA synthetase: acs.
  Acetyl adenylate <=> Acetyl-CoA. Acetyl adenylate + CoA <=> AMP + Acetyl-CoA (R00236, EC 6.2.1.1). Catalysed by acetyl-CoA synthetase: acs.
  Acetaldehyde <=> Acetate. Acetaldehyde + NAD+ + H2O <=> Acetate + NADH + H+ (R00710, EC 1.2.1.3). Catalysed by aldehyde dehydrogenase (NAD+): CHN51_00380, CHN51_03110.
  Acetaldehyde <=> Acetate. Acetaldehyde + NADP+ + H2O <=> Acetate + NADPH + H+ (R00711, EC 1.2.1.-). Catalysed by aldehyde dehydrogenase: CHN51_06995.
  alpha-D-Ribose 1,2-cyclic phosphate 5-phosphate <=> D-Ribose 1,5-bisphosphate. alpha-D-Ribose 1,2-cyclic phosphate 5-phosphate + H2O <=> D-Ribose 1,5-bisphosphate (R10205, EC 3.1.4.55). Catalysed by phosphoribosyl 1,2-cyclic phosphate phosphodiesterase: CHN51_15000.
  Pyruvate <=> (R)-Lactate. (R)-Lactate + 2 Ferricytochrome c <=> Pyruvate + 2 Ferrocytochrome c + 2 H+ (R00197, EC 1.1.2.4). Catalysed by D-lactate dehydrogenase (cytochrome): CHN51_04295.
  Pyruvate <=> L-Cysteine. L-Cysteine + H2O <=> Hydrogen sulfide + Pyruvate + Ammonia (R00782, EC 4.4.1.13). Catalysed by cysteine-S-conjugate beta-lyase: metC.
  L-Cystine <=> Thiocysteine. L-Cystine + H2O <=> Pyruvate + Ammonia + Thiocysteine (R02408, EC 4.4.1.13). Catalysed by cysteine-S-conjugate beta-lyase: metC.
  L-Cysteate <=> 3-Sulfopyruvate. L-Cysteate + 2-Oxoglutarate <=> 3-Sulfopyruvate + L-Glutamate (R02433, EC 2.6.1.1). Catalysed by aspartate aminotransferase: CHN51_10395.
  Pyruvate <=> D-Alanine. D-Alanine + 2-Oxoglutarate <=> Pyruvate + D-Glutamate (R01148, EC 2.6.1.21). Catalysed by D-alanine transaminase: CHN51_18235.
  D-Alanine <=> D-Alanyl-D-alanine. ATP + 2 D-Alanine <=> ADP + Orthophosphate + D-Alanyl-D-alanine (R01150, EC 6.3.2.4). Catalysed by D-alanine-D-alanine ligase: CHN51_12000.
  Pyruvate <=> D-Alanine. D-Amino acid + Pyruvate <=> 2-Oxo acid + D-Alanine (R01344, EC 2.6.1.21). Catalysed by D-alanine transaminase: CHN51_18235.
  Pyruvate <=> Mercaptopyruvate. Mercaptopyruvate + Thioredoxin <=> Hydrogen sulfide + Pyruvate + Thioredoxin disulfide (R03105, EC 2.8.1.2). Catalysed by thiosulfate/3-mercaptopyruvate sulfurtransferase: CHN51_02890.
  3-Sulfinylpyruvate <=> 3-Sulfino-L-alanine. 3-Sulfino-L-alanine + 2-Oxoglutarate <=> 3-Sulfinylpyruvate + L-Glutamate (R02619, EC 2.6.1.1). Catalysed by aspartate aminotransferase: CHN51_10395.
  L-Cysteine + [Enzyme]-cysteine <=> [Enzyme]-S-sulfanylcysteine. [Enzyme]-cysteine + L-Cysteine <=> [Enzyme]-S-sulfanylcysteine + L-Alanine (R07460, EC 2.8.1.7). Catalysed by cysteine desulfurase: CHN51_16025, CHN51_16030.
  Mercaptopyruvate <=> L-Cysteine. L-Cysteine + 2-Oxoglutarate <=> Mercaptopyruvate + Glutamate (R00896, EC 2.6.1.1). Catalysed by aspartate aminotransferase: CHN51_10395.
  Phosphoenolpyruvate <=> Pyruvate. Nucleoside triphosphate + Pyruvate <=> NDP + Phosphoenolpyruvate (R02320, EC 2.7.1.40). Catalysed by pyruvate kinase: pyk.
  Oxaloacetate <=> L-Aspartate. L-Aspartate + H2O + Oxygen <=> Oxaloacetate + Ammonia + Hydrogen peroxide (R00357, EC 1.4.3.16). Catalysed by L-aspartate oxidase: CHN51_11355.
  Glyoxylate <=> Glycolate. Glycolate + NAD+ <=> Glyoxylate + NADH + H+ (R00717, EC 1.1.1.26). Catalysed by glyoxylate reductase: CHN51_14385.
  2-Oxoglutarate <=> Succinyl-CoA. 2-Oxoglutarate + CoA + NAD+ <=> Succinyl-CoA + CO2 + NADH + H+ (R08549, EC 1.2.1.105). Catalysed by 2-oxoglutarate dehydrogenase E1 component: CHN51_04630; dihydrolipoyl dehydrogenase: lpdA, CHN51_15975; 2-oxoglutarate dehydrogenase E2 component (dihydrolipoamide succinyltransferase): CHN51_04625.
  D-Glutamate <=> D-Glutamine. D-Glutamine + H2O <=> D-Glutamate + Ammonia (R01579, EC 3.5.1.2). Catalysed by glutaminase: CHN51_09840; phosphoribosylformylglycinamidine synthase subunit PurQ / glutaminase: CHN51_08835.
  (3S)-Citramalyl-CoA <=> Itaconyl-CoA. (3S)-Citramalyl-CoA <=> Itaconyl-CoA + H2O (R02491, EC 4.2.1.56). Catalysed by itaconyl-CoA hydratase: CHN51_04325.
  Succinate semialdehyde <=> 2,4-Dihydroxyhept-2-enedioate. Succinate semialdehyde + Pyruvate <=> 2,4-Dihydroxyhept-2-enedioate (R01647, EC 4.1.2.52). Catalysed by 4-hydroxy-2-oxoheptanedioate aldolase: CHN51_06810.
  2-Hydroxy-2,4-pentadienoate <=> 2-Hydroxy-6-oxoocta-2,4,7-trienoate. 2-Hydroxy-6-oxoocta-2,4,7-trienoate + H2O <=> 2-Hydroxy-2,4-pentadienoate + Acrylic acid (R05362, EC 3.7.1.9). Catalysed by 2-hydroxymuconate-semialdehyde hydrolase: CHN51_06800, CHN51_06945, CHN51_18340.
  2-Hydroxy-6-oxoocta-2,4,7-trienoate <=> 3-Vinylcatechol. 3-Vinylcatechol + Oxygen <=> 2-Hydroxy-6-oxoocta-2,4,7-trienoate (R05404, EC 1.13.11.2). Catalysed by catechol 2,3-dioxygenase: CHN51_06950.
  cis-1,2-Dihydro-3-ethylcatechol <=> Ethylbenzene. Ethylbenzene + Oxygen + NADH + H+ <=> cis-1,2-Dihydro-3-ethylcatechol + NAD+ (R05440, EC 1.14.12.-). Catalysed by ethylbenzene dioxygenase subunit alpha: CHN51_07025; ethylbenzene dioxygenase subunit beta: CHN51_07020, CHN51_07030; ethylbenzene dioxygenase ferredoxin component: CHN51_06905.
  2-Methylpropanoyl-CoA <=> 2-Methylprop-2-enoyl-CoA. 2-Methylpropanoyl-CoA + Acceptor <=> 2-Methylprop-2-enoyl-CoA + Reduced acceptor (R02661, EC 1.3.8.7). Catalysed by acyl-CoA dehydrogenase: CHN51_00935, CHN51_00985, CHN51_01000, CHN51_01700, CHN51_03360, CHN51_07840, CHN51_15840.
  2-Methylprop-2-enoyl-CoA <=> (S)-3-Hydroxyisobutyryl-CoA. 2-Methylprop-2-enoyl-CoA + H2O <=> (S)-3-Hydroxyisobutyryl-CoA (R04224, EC 4.2.1.17). Catalysed by enoyl-CoA hydratase: CHN51_12160; 3-hydroxyacyl-CoA dehydrogenase / enoyl-CoA hydratase / 3-hydroxybutyryl-CoA epimerase: CHN51_05370.
  (S)-3-Hydroxyisobutyrate <=> (S)-Methylmalonate semialdehyde. (S)-3-Hydroxyisobutyrate + NAD+ <=> (S)-Methylmalonate semialdehyde + NADH + H+ (R05066, EC 1.1.1.31). Catalysed by 3-hydroxyisobutyrate dehydrogenase: mmsB (CHN51_12170), CHN51_14255.
  (S)-Methylmalonate semialdehyde <=> Propanoyl-CoA. (S)-Methylmalonate semialdehyde + CoA + NAD+ <=> Propanoyl-CoA + CO2 + NADH + H+ (R00935, EC 1.2.1.27). Catalysed by malonate-semialdehyde dehydrogenase (acetylating) / methylmalonate-semialdehyde dehydrogenase: mmsA.
  (S)-Methylmalonate semialdehyde <=> Methylmalonate. (S)-Methylmalonate semialdehyde + NAD+ + H2O <=> Methylmalonate + NADH + H+ (R03869, EC 1.2.1.3). Catalysed by aldehyde dehydrogenase (NAD+): CHN51_00380, CHN51_03110.
  2-Methylpropanoyl-CoA <=> [Dihydrolipoyllysine-residue (2-methylpropanoyl)transferase] S-(2-methylpropanoyl)dihydrolipoyllysine. 2-Methylpropanoyl-CoA + Enzyme N6-(dihydrolipoyl)lysine <=> CoA + [Dihydrolipoyllysine-residue (2-methylpropanoyl)transferase] S-(2-methylpropanoyl)dihydrolipoyllysine (R02662, EC 2.3.1.168). Catalysed by 2-oxoisovalerate dehydrogenase E2 component (dihydrolipoyl transacylase): CHN51_17065.
  (9Z,12Z,15Z)-Octadecatrienoic acid <=> Phosphatidylcholine. Phosphatidylcholine + H2O <=> 1-Acyl-sn-glycero-3-phosphocholine + (9Z,12Z,15Z)-Octadecatrienoic acid (R07859, EC 3.1.1.4). Catalysed by TAG lipase / steryl ester hydrolase / phospholipase A2 / LPA acyltransferase: CHN51_17120.
  D-Phenylalanine <=> Phenylpyruvate. D-Phenylalanine + H2O + Quinone <=> Phenylpyruvate + Ammonia + Hydroquinone (R01374, EC 1.4.5.1). Catalysed by D-amino-acid dehydrogenase: CHN51_02380.
  Phenylpyruvate <=> 2-Hydroxyphenylacetate. Phenylpyruvate + Oxygen <=> 2-Hydroxyphenylacetate + CO2 (R01372, EC 1.13.11.27). Catalysed by 4-hydroxyphenylpyruvate dioxygenase: hppD.
  D-Phenylalanine <=> Phenylpyruvate. D-Phenylalanine + 2-Oxoglutarate <=> Phenylpyruvate + D-Glutamate (R01582, EC 2.6.1.21). Catalysed by D-alanine transaminase: CHN51_18235.
  2-Phenylacetamide <=> Phenylacetic acid. 2-Phenylacetamide + H2O <=> Phenylacetic acid + Ammonia (R02540, EC 3.5.1.4). Catalysed by amidase: CHN51_04615.
  Phenylacetic acid <=> Phenylacetaldehyde. Phenylacetaldehyde + NAD+ + H2O <=> Phenylacetic acid + NADH + H+ (R02536, EC 1.2.1.39). Catalysed by phenylacetaldehyde dehydrogenase: CHN51_07590, CHN51_07615.
  L-Phenylalanine <=> 2-Phenylacetamide. L-Phenylalanine + Oxygen <=> 2-Phenylacetamide + CO2 (R00698, EC 1.11.1.21). Catalysed by catalase-peroxidase: katG (CHN51_00955), katG (CHN51_14765).
  L-Phenylalanine <=> L-Tyrosine. Tetrahydrobiopterin + L-Phenylalanine + Oxygen <=> Dihydrobiopterin + L-Tyrosine + H2O (R01795, EC 1.14.16.1). Catalysed by phenylalanine-4-hydroxylase: CHN51_14035.
  4-Hydroxyphenylacetaldehyde <=> 4-Hydroxyphenylacetate. 4-Hydroxyphenylacetaldehyde + NAD+ + H2O <=> 4-Hydroxyphenylacetate + NADH + H+ (R02695, EC 1.2.1.39). Catalysed by phenylacetaldehyde dehydrogenase: CHN51_07590, CHN51_07615.
  Mandelonitrile <=> Prunasin. Prunasin + H2O <=> Mandelonitrile + D-Glucose (R02558, EC 3.2.1.21). Catalysed by beta-glucosidase: CHN51_09105.
  Prunasin <=> Amygdalin. Prunasin + D-Glucose <=> Amygdalin + H2O (R02985, EC 3.2.1.21). Catalysed by beta-glucosidase: CHN51_09105.
  Quercetin <=> Isoquercitrin. Isoquercitrin + H2O <=> Quercetin + beta-D-Glucose (R13065, EC 3.2.1.21). Catalysed by beta-glucosidase: CHN51_09105.
  Feruloyl-CoA <=> 4-Hydroxy-3-methoxyphenyl-beta-hydroxypropanoyl-CoA. Feruloyl-CoA + H2O <=> 4-Hydroxy-3-methoxyphenyl-beta-hydroxypropanoyl-CoA (R05772, EC 4.1.2.61). Catalysed by feruloyl-CoA hydratase/lyase: CHN51_00865.
  4-Hydroxy-3-methoxyphenyl-beta-hydroxypropanoyl-CoA <=> 4-Hydroxy-3-methoxy-benzaldehyde. 4-Hydroxy-3-methoxyphenyl-beta-hydroxypropanoyl-CoA <=> 4-Hydroxy-3-methoxy-benzaldehyde + Acetyl-CoA (R05773, EC 4.1.2.61). Catalysed by feruloyl-CoA hydratase/lyase: CHN51_00865.
  4-Hydroxy-3-methoxy-benzaldehyde <=> Vanillate. 4-Hydroxy-3-methoxy-benzaldehyde + NAD+ + H2O <=> Vanillate + NADH + H+ (R05699, EC 1.2.1.67). Catalysed by vanillin dehydrogenase: CHN51_06860.
  Ferulate <=> Feruloyl-CoA. Ferulate + CoA + ATP <=> Feruloyl-CoA + Products of ATP breakdown (R05744, EC 6.2.1.34). Catalysed by trans-feruloyl-CoA synthase: CHN51_12620.
  4-Coumaryl alcohol <=> p-Hydroxyphenyl lignin (R04007, EC 1.11.1.21). Catalysed by catalase-peroxidase: katG.
  Coniferyl alcohol <=> Guaiacyl lignin (R02596, EC 1.11.1.21). Catalysed by catalase-peroxidase: katG.
  Sinapyl alcohol <=> Syringyl lignin (R03919, EC 1.11.1.21). Catalysed by catalase-peroxidase: katG.
  Itaconate <=> Itaconyl-CoA. ATP + Itaconate + CoA <=> ADP + Orthophosphate + Itaconyl-CoA (R02404, EC 6.2.1.5). Catalysed by succinyl-CoA synthetase alpha subunit: CHN51_04640; succinyl-CoA synthetase beta subunit: CHN51_06125.
  Itaconate <=> Itaconyl-CoA. Succinyl-CoA + Itaconate <=> Succinate + Itaconyl-CoA (R02407, EC 2.8.3.-). Catalysed by itaconate CoA-transferase: CHN51_13020.
  D-Fructose 6-phosphate <=> D-Fructose 1,6-bisphosphate. Diphosphate + D-Fructose 6-phosphate <=> Orthophosphate + D-Fructose 1,6-bisphosphate (R00764, EC 2.7.1.90). Catalysed by ATP-dependent phosphofructokinase / diphosphate-dependent phosphofructokinase: CHN51_17355.
  GTP <=> GMP. GTP + H2O <=> GMP + Diphosphate (R00426, EC 3.6.1.9). Catalysed by nucleoside triphosphate diphosphatase: CHN51_14990.
  GTP <=> Guanosine 3'-diphosphate 5'-triphosphate. ATP + GTP <=> AMP + Guanosine 3'-diphosphate 5'-triphosphate (R00429, EC 2.7.6.5). Catalysed by GTP diphosphokinase / guanosine-3',5'-bis(diphosphate) 3'-diphosphatase: CHN51_03540.
  Guanosine 3'-diphosphate 5'-triphosphate <=> Guanosine 3',5'-bis(diphosphate). Guanosine 3'-diphosphate 5'-triphosphate + H2O <=> Guanosine 3',5'-bis(diphosphate) + Orthophosphate (R03409, EC 3.6.1.11, 3.6.1.40). Catalysed by exopolyphosphatase / guanosine-5'-triphosphate,3'-diphosphate pyrophosphatase: CHN51_13705, CHN51_18025.
  Guanosine 3',5'-bis(diphosphate) <=> GDP. Guanosine 3',5'-bis(diphosphate) + H2O <=> GDP + Diphosphate (R00336, EC 3.1.7.2). Catalysed by GTP diphosphokinase / guanosine-3',5'-bis(diphosphate) 3'-diphosphatase: CHN51_03540.
  GDP <=> GTP. GTP + Pyruvate <=> GDP + Phosphoenolpyruvate (R00430, EC 2.7.1.40). Catalysed by pyruvate kinase: pyk.
  GTP <=> 3',5'-Cyclic GMP. GTP <=> 3',5'-Cyclic GMP + Diphosphate (R00434, EC 4.6.1.1). Catalysed by adenylate cyclase: CHN51_01395, CHN51_11615, CHN51_12120.
  Xanthosine 5'-phosphate <=> Xanthosine. Xanthosine 5'-phosphate + H2O <=> Xanthosine + Orthophosphate (R02719, EC 3.1.3.5). Catalysed by 5'/3'-nucleotidase: CHN51_09640.
  dGTP <=> dGMP. dGTP + H2O <=> dGMP + Diphosphate (R01855, EC 3.6.1.-). Catalysed by XTP/dITP diphosphohydrolase: rdgB (CHN51_12330).
  dGTP <=> Deoxyguanosine. dGTP + H2O <=> Deoxyguanosine + Triphosphate (R01856, EC 3.1.5.1). Catalysed by dGTPase: CHN51_12025.
  Deoxyguanosine <=> dGMP. dGMP + H2O <=> Deoxyguanosine + Orthophosphate (R01968, EC 3.1.3.5). Catalysed by 5'/3'-nucleotidase: CHN51_09640.
  Dihydrofolate <=> Folate. Dihydrofolate + NAD+ <=> Folate + NADH + H+ (R02235, EC 1.5.1.3). Catalysed by dihydrofolate reductase: CHN51_01765.
  Folate <=> Tetrahydrofolate. Tetrahydrofolate + 2 NAD+ <=> Folate + 2 NADH + 2 H+ (R00937, EC 1.5.1.3). Catalysed by dihydrofolate reductase: CHN51_01765.
  Tetrahydrofolate <=> 10-Formyltetrahydrofolate. 10-Formyltetrahydrofolate + H2O <=> Formate + Tetrahydrofolate (R00944, EC 3.5.1.10). Catalysed by formyltetrahydrofolate deformylase: purU (CHN51_00870).
  Folinic acid <=> 5,10-Methenyltetrahydrofolate. ATP + Folinic acid + H+ <=> ADP + Orthophosphate + 5,10-Methenyltetrahydrofolate (R02301, EC 6.3.3.2). Catalysed by 5-formyltetrahydrofolate cyclo-ligase: CHN51_17030.
  Tetrahydrofolate <=> 10-Formyltetrahydrofolate. L-Methionyl-tRNA + 10-Formyltetrahydrofolate <=> Tetrahydrofolate + N-Formylmethionyl-tRNA (R03940, EC 2.1.2.9). Catalysed by methionyl-tRNA formyltransferase: CHN51_16115.
  Tetrahydrofolate <=> 5,10-Methenyltetrahydrofolate. 5'-Phosphoribosylglycinamide + 5,10-Methenyltetrahydrofolate + H2O <=> 5'-Phosphoribosyl-N-formylglycinamide + Tetrahydrofolate (R04326, EC 2.1.2.2). Catalysed by phosphoribosylglycinamide formyltransferase 1: CHN51_18050.
  Folate <=> Tetrahydrofolate. Tetrahydrofolate + 2 NADP+ <=> Folate + 2 NADPH + 2 H+ (R00940, EC 1.5.1.3). Catalysed by dihydrofolate reductase: CHN51_01765.
  Dihydrofolate <=> Folate. Dihydrofolate + NADP+ <=> Folate + NADPH + H+ (R02236, EC 1.5.1.3). Catalysed by dihydrofolate reductase: CHN51_01765.
  L-Methionine <=> Methanethiol. O-Acetyl-L-homoserine + Methanethiol <=> L-Methionine + Acetate (R00651, EC 2.5.1.49). Catalysed by O-acetylhomoserine (thiol)-lyase: CHN51_10385.
  Thiosulfate <=> Sulfite. Thiosulfate + Cyanide ion <=> Sulfite + Thiocyanate (R01931, EC 2.8.1.1). Catalysed by thiosulfate/3-mercaptopyruvate sulfurtransferase: CHN51_02890.
  AMP <=> Adenine. AMP + H2O <=> Adenine + D-Ribose 5-phosphate (R00182, EC 3.2.2.4). Catalysed by AMP nucleosidase: CHN51_02780.
  Adenosine <=> Adenine. Adenosine + Orthophosphate <=> Adenine + alpha-D-Ribose 1-phosphate (R01561, EC 2.4.2.1). Catalysed by purine-nucleoside/S-methyl-5'-thioadenosine phosphorylase / adenosine deaminase: CHN51_02105.
  AMP <=> Adenine. AMP + Diphosphate <=> Adenine + 5-Phospho-alpha-D-ribose 1-diphosphate (R00190, EC 2.4.2.7). Catalysed by adenine phosphoribosyltransferase: CHN51_03735.
  ATP <=> AMP. ATP + H2O <=> AMP + Diphosphate (R00087, EC 3.6.1.9). Catalysed by nucleoside triphosphate diphosphatase: CHN51_14990.
  ATP <=> 3',5'-Cyclic AMP. ATP <=> 3',5'-Cyclic AMP + Diphosphate (R00089, EC 4.6.1.1). Catalysed by adenylate cyclase: CHN51_01395, CHN51_11615, CHN51_12120.
  3',5'-Cyclic AMP <=> AMP. 3',5'-Cyclic AMP + H2O <=> AMP (R00191, EC 3.1.4.53). Catalysed by 3',5'-cyclic-AMP phosphodiesterase: CHN51_02750.
  dATP <=> dADP. dATP + Pyruvate <=> dADP + Phosphoenolpyruvate (R01138, EC 2.7.1.40). Catalysed by pyruvate kinase: pyk.
  dADP <=> dAMP. ATP + dAMP <=> ADP + dADP (R01547, EC 2.7.4.3). Catalysed by adenylate kinase: CHN51_01085.
  dAMP <=> Deoxyadenosine. dAMP + H2O <=> Deoxyadenosine + Orthophosphate (R02088, EC 3.1.3.5). Catalysed by 5'/3'-nucleotidase: CHN51_09640.
  Methanesulfonic acid <=> Sulfite. Methanesulfonic acid + Reduced FMN + Oxygen <=> FMN + Sulfite + H2O + Formaldehyde (R10206, EC 1.14.14.34, 1.14.14.5). Catalysed by FMN reductase: CHN51_05385.
  L-Methionine <=> Methanethiol. L-Methionine + H2O <=> Methanethiol + Ammonia + 2-Oxobutanoate (R00654, EC 4.4.1.11). Catalysed by methionine-gamma-lyase: CHN51_02095.
  L-Methionine <=> L-Methionine S-oxide. L-Methionine + Thioredoxin disulfide + H2O <=> L-Methionine S-oxide + Thioredoxin (R02025, EC 1.8.4.14). Catalysed by L-methionine (R)-S-oxide reductase: CHN51_14280.
  Cob(I)yrinate a,c diamide <=> Adenosyl cobyrinate a,c diamide. Cob(I)yrinate a,c diamide + ATP <=> Adenosyl cobyrinate a,c diamide + Triphosphate (R05220, EC 2.5.1.17). Catalysed by cob(I)alamin adenosyltransferase: CHN51_02950.
  1-(5'-Phosphoribosyl)-5-amino-4-imidazolecarboxamide <=> 5-Amino-4-imidazolecarboxyamide. 1-(5'-Phosphoribosyl)-5-amino-4-imidazolecarboxamide + Diphosphate <=> 5-Amino-4-imidazolecarboxyamide + 5-Phospho-alpha-D-ribose 1-diphosphate (R04378, EC 2.4.2.7). Catalysed by adenine phosphoribosyltransferase: CHN51_03735.
  Dimethylallyl diphosphate <=> tRNA containing 6-isopentenyladenosine. Dimethylallyl diphosphate + tRNA adenine <=> Diphosphate + tRNA containing 6-isopentenyladenosine (R01122, EC 2.5.1.75). Catalysed by tRNA dimethylallyltransferase: CHN51_15770.
  3-Methyl-2-oxobutanoic acid <=> L-Valine. L-Valine + H2O + NAD+ <=> 3-Methyl-2-oxobutanoic acid + Ammonia + NADH + H+ (R01434, EC 1.4.1.9). Catalysed by leucine dehydrogenase: CHN51_17785.
  3-Methyl-2-oxobutanoic acid <=> [Dihydrolipoyllysine-residue (2-methylpropanoyl)transferase] S-(2-methylpropanoyl)dihydrolipoyllysine. 3-Methyl-2-oxobutanoic acid + Enzyme N6-(lipoyl)lysine <=> [Dihydrolipoyllysine-residue (2-methylpropanoyl)transferase] S-(2-methylpropanoyl)dihydrolipoyllysine + CO2 (R01701, EC 1.2.4.4). Catalysed by 2-oxoisovalerate dehydrogenase E1 component subunit alpha: CHN51_17075; 2-oxoisovalerate dehydrogenase E1 component subunit beta: CHN51_17070.
  2-Oxobutanoate <=> 2-(alpha-Hydroxypropyl)thiamine diphosphate. 2-Oxobutanoate + Thiamin diphosphate <=> 2-(alpha-Hydroxypropyl)thiamine diphosphate + CO2 (R10996, EC 1.2.4.4). Catalysed by 2-oxoisovalerate dehydrogenase E1 component subunit alpha: CHN51_17075; 2-oxoisovalerate dehydrogenase E1 component subunit beta: CHN51_17070.
  2-(alpha-Hydroxypropyl)thiamine diphosphate <=> Enzyme N6-(S-propyldihydrolipoyl)lysine. 2-(alpha-Hydroxypropyl)thiamine diphosphate + Enzyme N6-(lipoyl)lysine <=> Enzyme N6-(S-propyldihydrolipoyl)lysine + Thiamin diphosphate (R10997, EC 1.2.4.4). Catalysed by 2-oxoisovalerate dehydrogenase E1 component subunit alpha: CHN51_17075; 2-oxoisovalerate dehydrogenase E1 component subunit beta: CHN51_17070.
  (S)-3-Methyl-2-oxopentanoic acid <=> L-Isoleucine. L-Isoleucine + NAD+ + H2O <=> (S)-3-Methyl-2-oxopentanoic acid + Ammonia + NADH + H+ (R02196, EC 1.4.1.9). Catalysed by leucine dehydrogenase: CHN51_17785.
  (S)-3-Methyl-2-oxopentanoic acid <=> [Dihydrolipoyllysine-residue (2-methylpropanoyl)transferase] S-(2-methylbutanoyl)dihydrolipoyllysine. (S)-3-Methyl-2-oxopentanoic acid + Enzyme N6-(lipoyl)lysine <=> [Dihydrolipoyllysine-residue (2-methylpropanoyl)transferase] S-(2-methylbutanoyl)dihydrolipoyllysine + CO2 (R04225, EC 1.2.4.4). Catalysed by 2-oxoisovalerate dehydrogenase E1 component subunit alpha: CHN51_17075; 2-oxoisovalerate dehydrogenase E1 component subunit beta: CHN51_17070.
  (S)-2-Methylbutanoyl-CoA <=> [Dihydrolipoyllysine-residue (2-methylpropanoyl)transferase] S-(2-methylbutanoyl)dihydrolipoyllysine. (S)-2-Methylbutanoyl-CoA + Enzyme N6-(dihydrolipoyl)lysine <=> CoA + [Dihydrolipoyllysine-residue (2-methylpropanoyl)transferase] S-(2-methylbutanoyl)dihydrolipoyllysine (R03174, EC 2.3.1.168). Catalysed by 2-oxoisovalerate dehydrogenase E2 component (dihydrolipoyl transacylase): CHN51_17065.
  D-Fructose 1-phosphate <=> Glycerone phosphate. D-Fructose 1-phosphate <=> Glycerone phosphate + D-Glyceraldehyde (R02568, EC 4.1.2.13). Catalysed by fructose-bisphosphate aldolase, class I: CHN51_17000.
  D-Mannose <=> D-Mannose 6-phosphate. Protein N(pi)-phospho-L-histidine + D-Mannose <=> Protein histidine + D-Mannose 6-phosphate (R02630, EC 2.7.1.191). Catalysed by mannose PTS system EIIA component: CHN51_16075.
  beta-D-Glucose <=> beta-D-Glucose 6-phosphate. ATP + beta-D-Glucose <=> ADP + beta-D-Glucose 6-phosphate (R01600, EC 2.7.1.2). Catalysed by glucokinase: glk.
  CTP <=> CMP. CTP + H2O <=> CMP + Diphosphate (R00515, EC 3.6.1.9, 3.6.1.-). Catalysed by nucleoside triphosphate diphosphatase: CHN51_14990; nucleoside triphosphate pyrophosphatase: CHN51_05230, maf (CHN51_11750).
  CMP <=> Cytidine. CMP + H2O <=> Cytidine + Orthophosphate (R00511, EC 3.1.3.5). Catalysed by 5'/3'-nucleotidase: CHN51_09640.
  CMP <=> Cytidine. ATP + Cytidine <=> ADP + CMP (R00513, EC 2.7.1.48). Catalysed by uridine kinase: CHN51_05395.
  CMP <=> Cytidine. UTP + Cytidine <=> UDP + CMP (R00516). Catalysed by uridine kinase: CHN51_05395.
  CMP <=> Cytidine. GTP + Cytidine <=> GDP + CMP (R00517, EC 2.7.1.48). Catalysed by uridine kinase: CHN51_05395.
  CMP <=> Cytidine. dATP + Cytidine <=> dADP + CMP (R01548). Catalysed by uridine kinase: CHN51_05395.
  CMP <=> Cytidine. dGTP + Cytidine <=> dGDP + CMP (R02091). Catalysed by uridine kinase: CHN51_05395.
  CMP <=> Cytidine. dCTP + Cytidine <=> dCDP + CMP (R02371). Catalysed by uridine kinase: CHN51_05395.
  CMP <=> Cytidine. dUTP + Cytidine <=> dUDP + CMP (R02372). Catalysed by uridine kinase: CHN51_05395.
  CDP <=> CMP. ATP + CMP <=> ADP + CDP (R00512, EC 2.7.4.25). Catalysed by CMP/dCMP kinase: CHN51_10715.
  dCTP <=> dUTP. dCTP + H2O <=> dUTP + Ammonia (R02325, EC 3.5.4.13). Catalysed by dCTP deaminase: CHN51_14305.
  dUDP <=> dUMP. ATP + dUMP <=> ADP + dUDP (R02098, EC 2.7.4.9). Catalysed by dTMP kinase: tmk.
  D-Lysine <=> 6-Amino-2-oxohexanoate. D-Lysine + 2-Oxo acid <=> 6-Amino-2-oxohexanoate + D-Amino acid (R02851, EC 2.6.1.21). Catalysed by D-alanine transaminase: CHN51_18235.
  L-Serine <=> Dehydroalanine. L-Serine <=> Dehydroalanine + H2O (R00590, EC 4.3.1.17). Catalysed by L-serine dehydratase: CHN51_04550.
  L-Serine <=> 5,10-Methylenetetrahydromethanopterin. L-Serine + 5,6,7,8-Tetrahydromethanopterin <=> 5,10-Methylenetetrahydromethanopterin + Glycine + H2O (R09099, EC 2.1.2.1). Catalysed by glycine hydroxymethyltransferase: glyA.
  N-Acetyl-D-glucosamine <=> N-Acetyl-alpha-D-glucosamine 1-phosphate. N-Acetyl-D-glucosamine + ATP <=> N-Acetyl-alpha-D-glucosamine 1-phosphate + ADP (R08968, EC 2.7.1.162, 2.7.1.-). Catalysed by N-acetylmuramate 1-kinase: CHN51_16625.
